Amino acids and related molecules in an organism or community that the file does not name
Subsystem of microbacterium_CSC_031_model annotated_curated (pnnl-predictive-phenomics/concerto), a genome-scale metabolic model of an organism or community that the file does not name. It holds 11 reactions.
The model file names no subsystems; reactions are grouped by the subsystem or pathway that their identifiers have in BiGG, VMH, KEGG or MetaCyc, so a group may be only a fragment of its pathway.

1. 3 hydroxyisobutyryl CoA hydrolase (R_HIBHr), EC 3.1.2.4
   H2O [cytosol] + S 3 Hydroxyisobutyryl CoA C25H38N7O18P3S [C_c] → 3-Hydroxy-2-methylpropanoate [C_c] + CoA [C_c] + 2 H+ [cytosol]

2. 3 hydroxyisobutyrate dehydrogenase (R_HIBD)
   3-Hydroxy-2-methylpropanoate [C_c] + NAD+ [C_c] → 2-Methyl-3-oxopropanoate [C_c] + H+ [cytosol] + NADH [C_c]

3. Imidazolonepropionase (R_IZPN_1), EC 3.5.2, 3.5.2.7
   4-Imidazolone-5-propanoate [C_c] + H2O [cytosol] → N-Formimidoyl-L-glutamate [C_c]

4. Formimidoylglutamase (R_FGLU_1), EC 3.5.3.8
   N-Formimidoyl-L-glutamate [C_c] + H2O [cytosol] → Formamide [C_c] + L-Glutamate [C_c]

5. Histidinol phosphate transaminase (R_HSTPTr), EC 2.6.1.9
   L-Glutamate + 3-(Imidazol-4-yl)-2-oxopropyl phosphate ⇌ 2-Oxoglutarate + L-Histidinol phosphate  (C_c)

6. Ornithine transaminase (R_ORNTA_1), EC 2.6.1.13
   2-Oxoglutarate + L Ornithine → L-Glutamate 5-semialdehyde + L-Glutamate  (C_c)

7. Ornithine transacetylase (R_ORNTAC_1), EC 2.3.1.35
   N2-Acetyl-L-ornithine + L-Glutamate ⇌ N-Acetyl-L-glutamate + L Ornithine  (C_c)

8. L methionine R oxide reductase  trdrd (R_METSR_R1)
   L methionine R oxide [C_c] + Reduced thioredoxin [C_c] → H2O [cytosol] + L-Methionine [C_c] + Oxidized thioredoxin [C_c]

9. L methionine S oxide reductase  trdrd (R_METSR_S1), EC 1.8.4.13, 1.8.4.14
   L Methionine S oxide [C_c] + Reduced thioredoxin [C_c] → H2O [cytosol] + L-Methionine [C_c] + Oxidized thioredoxin [C_c]

10. Sulfinoalanine decarboxylase (R_SALADC2), EC 4.1.1.15, 4.1.1.29
   L-Cysteate [C_c] + H+ [cytosol] → CO2 [C_c] + Taurine [C_c]

11. Tryptophanase  L cysteine (R_TRPAS1), EC 4.4.1.1, 4.4.1.28, 4.4.1.8
   L-Cysteine [C_c] + H2O [cytosol] → Hydrogen sulfide [C_c] + Ammonium [C_c] + Pyruvate [C_c]